One subsystem of AGORA2 Escherichia coli O127 H27 str C43 90, a genome-scale metabolic model of Escherichia coli O127 H27 str C43 90, version 2.01: 3 reactions and 1 gene.

1. Myo-Inositol 1-Phosphatase, EC 3.1.3.25
   H2O + 1D-myo-inositol 1-phosphate(2-) → myo-inositol + phosphate  (cytosol)
   Genes: C4390_RS11345
   Rhea 27673; KEGG R01185; MetaNetX MNXR101570

2. Myo-Inositol 3-Phosphatase, EC 3.1.3.25
   H2O + 1D-myo-inositol 3-phosphate(2-) → myo-inositol + phosphate  (cytosol)
   Genes: C4390_RS11345
   Rhea 30742; KEGG R01187; MetaNetX MNXR101574

3. Myo-Inositol 4-Phosphatase, EC 3.1.3.25
   H2O + 1D-myo-inositol 4-phosphate(2-) → myo-inositol + phosphate  (cytosol)
   Genes: C4390_RS11345
   Rhea 30738; KEGG R01186; MetaNetX MNXR101579

Subsystem: Inositol phosphate metabolism